# Biosynthesis of cofactors - Neisseria macacae
KEGG pathway nmb01240
Organism: Neisseria macacae (Prokaryotes > Bacteria > Betaproteobacteria > Neisseria)
Projected from a reference pathway through KEGG orthologs, so not all of it need apply to this organism.
Only part of this genome's gene assignments is listed here.
Class: Pathway map

Heme biosynthesis, plants and bacteria, glutamate => heme (module M00121, complete in this genome):
Step 1: L-Glutamate => L-Glutamyl-tRNA(Glu). tRNA(Glu) + L-Glutamate + ATP <=> L-Glutamyl-tRNA(Glu) + Diphosphate + AMP (R05578, EC 6.1.1.17). Catalysed by glutamyl-tRNA synthetase: gltX (MON40_12575).
Step 2: L-Glutamyl-tRNA(Glu) => (S)-4-Amino-5-oxopentanoate. L-Glutamyl-tRNA(Glu) + NADPH + H+ <=> (S)-4-Amino-5-oxopentanoate + tRNA(Glu) + NADP+ (R04109, EC 1.2.1.70). Catalysed by glutamyl-tRNA reductase: hemA (MON40_09875).
Step 3: (S)-4-Amino-5-oxopentanoate => 5-Aminolevulinate. 5-Aminolevulinate <=> (S)-4-Amino-5-oxopentanoate (R02272, EC 5.4.3.8). Catalysed by glutamate-1-semialdehyde 2,1-aminomutase: hemL (MON40_00880).
Step 4: 5-Aminolevulinate => Porphobilinogen. 2 5-Aminolevulinate <=> Porphobilinogen + 2 H2O (R00036, EC 4.2.1.24). Catalysed by porphobilinogen synthase: hemB (MON40_06940).
Step 5: Porphobilinogen => Hydroxymethylbilane. 4 Porphobilinogen + H2O <=> Hydroxymethylbilane + 4 Ammonia (R00084, EC 2.5.1.61). Catalysed by hydroxymethylbilane synthase: hemC (MON40_04490).
Step 6: Hydroxymethylbilane => Uroporphyrinogen III. Hydroxymethylbilane <=> Uroporphyrinogen III + H2O (R03165, EC 4.2.1.75). Catalysed by uroporphyrinogen-III synthase: MON40_05635.
Step 7: Uroporphyrinogen III => Coproporphyrinogen III. Uroporphyrinogen III <=> Coproporphyrinogen III + 4 CO2 (R03197, EC 4.1.1.37). Catalysed by uroporphyrinogen decarboxylase: hemE (MON40_05615).
Step 8: Coproporphyrinogen III => Protoporphyrinogen IX. Coproporphyrinogen III + Oxygen <=> Protoporphyrinogen IX + 2 CO2 + 2 H2O (R03220, EC 1.3.3.3). Catalysed by coproporphyrinogen III oxidase: hemF (MON40_09045). Alternatively: Coproporphyrinogen III + 2 S-Adenosyl-L-methionine <=> Protoporphyrinogen IX + 2 CO2 + 2 L-Methionine + 2 5'-Deoxyadenosine (R06895, EC 1.3.98.3). Catalysed by oxygen-independent coproporphyrinogen III oxidase: hemN (MON40_10485).
Step 9: Protoporphyrinogen IX => Protoporphyrin. Reaction R03222 or R09489 or R12605.
Step 10: Protoporphyrin => Heme. Protoporphyrin + Fe2+ <=> Heme + 2 H+ (R00310, EC 4.98.1.1). Catalysed by protoporphyrin/coproporphyrin ferrochelatase: hemH (MON40_08620).

Pimeloyl-ACP biosynthesis, BioC-BioH pathway, malonyl-ACP => pimeloyl-ACP (module M00572, complete in this genome):
Step 1: Malonyl-[acyl-carrier protein] => Malonyl-[acp] methyl ester. S-Adenosyl-L-methionine + Malonyl-[acyl-carrier protein] <=> S-Adenosyl-L-homocysteine + Malonyl-[acp] methyl ester (R09543, EC 2.1.1.197). Catalysed by malonyl-CoA O-methyltransferase: MON40_00570.
Step 2: Malonyl-[acp] methyl ester => 3-Ketoglutaryl-[acp] methyl ester. Malonyl-[acp] methyl ester + Malonyl-[acyl-carrier protein] <=> 3-Ketoglutaryl-[acp] methyl ester + CO2 + Acyl-carrier protein (R10115, EC 2.3.1.179, 2.3.1.41). Catalysed by 3-oxoacyl-[acyl-carrier-protein] synthase I: MON40_08795, MON40_09365; 3-oxoacyl-[acyl-carrier-protein] synthase II: MON40_04470, fabF (MON40_12600).
Step 3: 3-Ketoglutaryl-[acp] methyl ester => 3-Hydroxyglutaryl-[acp] methyl ester. 3-Ketoglutaryl-[acp] methyl ester + NADPH + H+ <=> 3-Hydroxyglutaryl-[acp] methyl ester + NADP+ (R10116, EC 1.1.1.100). Catalysed by 3-oxoacyl-[acyl-carrier protein] reductase: fabG (MON40_04465), fabG (MON40_11255).
Step 4: 3-Hydroxyglutaryl-[acp] methyl ester => Enoylglutaryl-[acp] methyl ester. 3-Hydroxyglutaryl-[acp] methyl ester <=> Enoylglutaryl-[acp] methyl ester + H2O (R10117, EC 4.2.1.59). Catalysed by 3-hydroxyacyl-[acyl-carrier-protein] dehydratase: fabZ (MON40_00825).
Step 5: Enoylglutaryl-[acp] methyl ester => Glutaryl-[acp] methyl ester. Enoylglutaryl-[acp] methyl ester + NADPH + H+ <=> Glutaryl-[acp] methyl ester + NADP+ (R10118, EC 1.3.1.10). Catalysed by enoyl-[acyl-carrier protein] reductase I: fabI (MON40_11690).
Step 6: Glutaryl-[acp] methyl ester => 3-Ketopimeloyl-[acp] methyl ester. Glutaryl-[acp] methyl ester + Malonyl-[acyl-carrier protein] <=> 3-Ketopimeloyl-[acp] methyl ester + CO2 + Acyl-carrier protein (R10119, EC 2.3.1.179, 2.3.1.41). Catalysed by 3-oxoacyl-[acyl-carrier-protein] synthase I: MON40_08795, MON40_09365; 3-oxoacyl-[acyl-carrier-protein] synthase II: MON40_04470, fabF.
Step 7: 3-Ketopimeloyl-[acp] methyl ester => 3-Hydroxypimeloyl-[acp] methyl ester. 3-Ketopimeloyl-[acp] methyl ester + NADPH + H+ <=> 3-Hydroxypimeloyl-[acp] methyl ester + NADP+ (R10120, EC 1.1.1.100). Catalysed by 3-oxoacyl-[acyl-carrier protein] reductase: fabG.
Step 8: 3-Hydroxypimeloyl-[acp] methyl ester => Enoylpimeloyl-[acp] methyl ester. 3-Hydroxypimeloyl-[acp] methyl ester <=> Enoylpimeloyl-[acp] methyl ester + H2O (R10121, EC 4.2.1.59). Catalysed by 3-hydroxyacyl-[acyl-carrier-protein] dehydratase: fabZ.
Step 9: Enoylpimeloyl-[acp] methyl ester => Pimeloyl-[acyl-carrier protein] methyl ester. Enoylpimeloyl-[acp] methyl ester + NADPH + H+ <=> Pimeloyl-[acyl-carrier protein] methyl ester + NADP+ (R10122, EC 1.3.1.10). Catalysed by enoyl-[acyl-carrier protein] reductase I: fabI.
Step 10: Pimeloyl-[acyl-carrier protein] methyl ester => Pimeloyl-[acyl-carrier protein]. Pimeloyl-[acyl-carrier protein] methyl ester + H2O <=> Pimeloyl-[acyl-carrier protein] + Methanol (R09725, EC 3.1.1.85). Catalysed by pimeloyl-[acyl-carrier protein] methyl ester esterase: bioH (MON40_00575).

Siroheme biosynthesis, glutamyl-tRNA => siroheme (module M00846, complete in this genome):
Step 1: L-Glutamyl-tRNA(Glu) => (S)-4-Amino-5-oxopentanoate. Reaction R04109 (hemA), as in step 2 of module M00121.
Step 2: (S)-4-Amino-5-oxopentanoate => 5-Aminolevulinate. Reaction R02272 (hemL), as in step 3 of module M00121.
Step 3: 5-Aminolevulinate => Porphobilinogen. Reaction R00036 (hemB), as in step 4 of module M00121.
Step 4: Porphobilinogen => Hydroxymethylbilane. Reaction R00084 (hemC), as in step 5 of module M00121.
Step 5: Hydroxymethylbilane => Uroporphyrinogen III. Reaction R03165 (MON40_05635), as in step 6 of module M00121.
Step 6: Uroporphyrinogen III => Precorrin 2. 2 S-Adenosyl-L-methionine + Uroporphyrinogen III <=> 2 S-Adenosyl-L-homocysteine + Precorrin 2 (R03194, EC 2.1.1.107). Catalysed by uroporphyrin-III C-methyltransferase / precorrin-2 dehydrogenase / sirohydrochlorin ferrochelatase: cysG (MON40_04055); uroporphyrin-III C-methyltransferase: MON40_05630.
Step 7: Precorrin 2 => Sirohydrochlorin. Precorrin 2 + NAD+ <=> Sirohydrochlorin + NADH + H+ (R03947, EC 1.3.1.76). Catalysed by uroporphyrin-III C-methyltransferase / precorrin-2 dehydrogenase / sirohydrochlorin ferrochelatase: cysG.
Step 8: Sirohydrochlorin => Siroheme. Siroheme + 2 H+ <=> Fe2+ + Sirohydrochlorin (R02864, EC 4.99.1.4). Catalysed by uroporphyrin-III C-methyltransferase / precorrin-2 dehydrogenase / sirohydrochlorin ferrochelatase: cysG.

Tetrahydrofolate biosynthesis, GTP => THF (module M00126, complete in this genome):
Step 1: GTP => Formamidopyrimidine nucleoside triphosphate. GTP + H2O <=> Formamidopyrimidine nucleoside triphosphate (R00428, EC 3.5.4.16). Catalysed by GTP cyclohydrolase IB: folE2 (MON40_09170).
Step 2: Formamidopyrimidine nucleoside triphosphate => 2,5-Diaminopyrimidine nucleoside triphosphate. Formamidopyrimidine nucleoside triphosphate + H2O <=> 2,5-Diaminopyrimidine nucleoside triphosphate + Formate (R05046, EC 3.5.4.16). Catalysed by GTP cyclohydrolase IB: folE2.
Step 3: 2,5-Diaminopyrimidine nucleoside triphosphate <=> 2,5-Diamino-6-(5'-triphosphoryl-3',4'-trihydroxy-2'-oxopentyl)-amino-4-oxopyrimidine (R05048, EC 3.5.4.16). Catalysed by GTP cyclohydrolase IB: folE2.
Step 4: 2,5-Diamino-6-(5'-triphosphoryl-3',4'-trihydroxy-2'-oxopentyl)-amino-4-oxopyrimidine => 7,8-Dihydroneopterin 3'-triphosphate. 7,8-Dihydroneopterin 3'-triphosphate + H2O <=> 2,5-Diamino-6-(5'-triphosphoryl-3',4'-trihydroxy-2'-oxopentyl)-amino-4-oxopyrimidine (R04639, EC 3.5.4.16). Catalysed by GTP cyclohydrolase IB: folE2.
Step 5: 7,8-Dihydroneopterin 3'-triphosphate => Dihydroneopterin phosphate. 7,8-Dihydroneopterin 3'-triphosphate + H2O <=> Dihydroneopterin phosphate + Diphosphate (R04638, EC 3.6.1.67). Catalysed by dihydroneopterin triphosphate diphosphatase: nudB (MON40_09890).
Step 6: Dihydroneopterin phosphate => 7,8-Dihydroneopterin. Reaction R04621.
Step 7: 7,8-Dihydroneopterin => 6-(Hydroxymethyl)-7,8-dihydropterin. 7,8-Dihydroneopterin <=> Glycolaldehyde + 6-(Hydroxymethyl)-7,8-dihydropterin (R03504, EC 4.1.2.25). Catalysed by 7,8-dihydroneopterin aldolase/epimerase/oxygenase: folB (MON40_08750).
Step 8: 6-(Hydroxymethyl)-7,8-dihydropterin => 6-Hydroxymethyl-7,8-dihydropterin diphosphate. ATP + 6-(Hydroxymethyl)-7,8-dihydropterin <=> AMP + 6-Hydroxymethyl-7,8-dihydropterin diphosphate (R03503, EC 2.7.6.3). Catalysed by 2-amino-4-hydroxy-6-hydroxymethyldihydropteridine diphosphokinase: folK (MON40_05490).
Step 9: From the product of step 7: 6-(Hydroxymethyl)-7,8-dihydropterin => Dihydropteroate. 6-(Hydroxymethyl)-7,8-dihydropterin + 4-Aminobenzoate <=> Dihydropteroate + H2O (R03066, EC 2.5.1.15). Catalysed by dihydropteroate synthase: folP (MON40_03600).
Step 10: From the product of step 8: 6-Hydroxymethyl-7,8-dihydropterin diphosphate => Dihydropteroate. 6-Hydroxymethyl-7,8-dihydropterin diphosphate + 4-Aminobenzoate <=> Diphosphate + Dihydropteroate (R03067, EC 2.5.1.15). Catalysed by dihydropteroate synthase: folP.
Step 11: Dihydropteroate => Dihydrofolate. ATP + Dihydropteroate + L-Glutamate <=> ADP + Orthophosphate + Dihydrofolate (R02237, EC 6.3.2.12, 6.3.2.17). Catalysed by dihydrofolate synthase / folylpolyglutamate synthase: folC (MON40_02020).
Step 12: Dihydrofolate <=> Tetrahydrofolate. Tetrahydrofolate + NAD+ <=> Dihydrofolate + NADH + H+ (R00936, EC 1.5.1.3). Catalysed by dihydrofolate reductase: MON40_00690. Alternatively: Tetrahydrofolate + NADP+ <=> Dihydrofolate + NADPH + H+ (R00939, EC 1.5.1.3). Catalysed by dihydrofolate reductase: MON40_00690.

De novo pyrimidine biosynthesis, glutamine (+ PRPP) => UMP (module M00051, complete in this genome):
Step 1: L-Glutamine => Carbamoyl phosphate. 2 ATP + L-Glutamine + HCO3- + H2O <=> 2 ADP + Orthophosphate + L-Glutamate + Carbamoyl phosphate (R00575, EC 6.3.5.5). Catalysed by carbamoyl-phosphate synthase large subunit: MON40_11925, carB (MON40_12755); carbamoyl-phosphate synthase small subunit: carA (MON40_12725).
Step 2: Carbamoyl phosphate => N-Carbamoyl-L-aspartate. Carbamoyl phosphate + L-Aspartate <=> Orthophosphate + N-Carbamoyl-L-aspartate (R01397, EC 2.1.3.2). Catalysed by aspartate carbamoyltransferase catalytic subunit: pyrB (MON40_00950); aspartate carbamoyltransferase regulatory subunit: pyrI (MON40_00945).
Step 3: N-Carbamoyl-L-aspartate => (S)-Dihydroorotate. (S)-Dihydroorotate + H2O <=> N-Carbamoyl-L-aspartate (R01993, EC 3.5.2.3). Catalysed by dihydroorotase: pyrC (MON40_09380).
Step 4: (S)-Dihydroorotate => Orotate. (S)-Dihydroorotate + Fumarate <=> Orotate + Succinate (R01867, EC 1.3.98.1). Catalysed by dihydroorotate dehydrogenase (fumarate): MON40_06645. Alternatively: (S)-Dihydroorotate + Quinone <=> Orotate + Hydroquinone (R01868, EC 1.3.5.2). Catalysed by dihydroorotate dehydrogenase: MON40_12485.
Step 5: Orotate + 5-Phospho-alpha-D-ribose 1-diphosphate => Orotidine 5'-phosphate. Orotidine 5'-phosphate + Diphosphate <=> Orotate + 5-Phospho-alpha-D-ribose 1-diphosphate (R01870, EC 2.4.2.10). Catalysed by orotate phosphoribosyltransferase: pyrE (MON40_11360).
Step 6: Orotidine 5'-phosphate => UMP. Orotidine 5'-phosphate <=> UMP + CO2 (R00965, EC 4.1.1.23). Catalysed by orotidine-5'-phosphate decarboxylase: pyrF (MON40_10125).

Pyrimidine ribonucleotide biosynthesis, UMP => UDP/UTP,CDP/CTP (module M00052, complete in this genome):
Step 1: UMP <=> UDP. ATP + UMP <=> ADP + UDP (R00158, EC 2.7.4.22). Catalysed by uridylate kinase: pyrH (MON40_12110).
Step 2: UDP <=> UTP. ATP + UDP <=> ADP + UTP (R00156, EC 2.7.4.6). Catalysed by nucleoside-diphosphate kinase: ndk (MON40_07095).
Step 3: UTP => CTP. ATP + UTP + Ammonia <=> ADP + Orthophosphate + CTP (R00571, EC 6.3.4.2). Catalysed by CTP synthase: MON40_03025. Alternatively: ATP + UTP + L-Glutamine + H2O <=> ADP + Orthophosphate + CTP + L-Glutamate (R00573, EC 6.3.4.2). Catalysed by CTP synthase: MON40_03025.
Step 4: CTP <=> CDP. ATP + CDP <=> ADP + CTP (R00570, EC 2.7.4.6). Catalysed by nucleoside-diphosphate kinase: ndk.

NAD biosynthesis, aspartate => quinolinate => NAD (module M00115, complete in this genome):
Step 1: L-Aspartate => Iminoaspartate. L-Aspartate + Oxygen <=> Iminoaspartate + Hydrogen peroxide (R00481, EC 1.4.3.16). Catalysed by L-aspartate oxidase: nadB (MON40_11195).
Step 2: Iminoaspartate => Quinolinate. Quinolinate + 2 H2O + Orthophosphate <=> Iminoaspartate + Glycerone phosphate (R04292, EC 2.5.1.72). Catalysed by quinolinate synthase: nadA (MON40_11200).
Step 3: Quinolinate => Nicotinate D-ribonucleotide. Nicotinate D-ribonucleotide + Diphosphate + CO2 <=> Quinolinate + 5-Phospho-alpha-D-ribose 1-diphosphate (R03348, EC 2.4.2.19). Catalysed by nicotinate-nucleotide pyrophosphorylase (carboxylating): nadC (MON40_11210).
Step 4: Nicotinate D-ribonucleotide => Deamino-NAD+. ATP + Nicotinate D-ribonucleotide <=> Diphosphate + Deamino-NAD+ (R03005, EC 2.7.7.18). Catalysed by nicotinate-nucleotide adenylyltransferase: nadD (MON40_13330).
Step 5: Deamino-NAD+ => NAD+. ATP + Deamino-NAD+ + Ammonia <=> AMP + Diphosphate + NAD+ (R00189, EC 6.3.1.5). Catalysed by NAD+ synthase: nadE (MON40_06810).

Coenzyme A biosynthesis, pantothenate => CoA (module M00120, complete in this genome):
Step 1: Pantothenate => D-4'-Phosphopantothenate. ATP + Pantothenate <=> ADP + D-4'-Phosphopantothenate (R03018, EC 2.7.1.33). Catalysed by biotin---[acetyl-CoA-carboxylase] ligase / type III pantothenate kinase: MON40_11080.
Step 2: D-4'-Phosphopantothenate => (R)-4'-Phosphopantothenoyl-L-cysteine. CTP + D-4'-Phosphopantothenate + L-Cysteine <=> CMP + Diphosphate + (R)-4'-Phosphopantothenoyl-L-cysteine (R04231, EC 6.3.2.5). Catalysed by phosphopantothenoylcysteine decarboxylase / phosphopantothenate---cysteine ligase: coaBC (MON40_02675).
Step 3: (R)-4'-Phosphopantothenoyl-L-cysteine => Pantetheine 4'-phosphate. (R)-4'-Phosphopantothenoyl-L-cysteine <=> Pantetheine 4'-phosphate + CO2 (R03269, EC 4.1.1.36). Catalysed by phosphopantothenoylcysteine decarboxylase / phosphopantothenate---cysteine ligase: coaBC.
Step 4: Pantetheine 4'-phosphate => Dephospho-CoA. ATP + Pantetheine 4'-phosphate <=> Diphosphate + Dephospho-CoA (R03035, EC 2.7.7.3). Catalysed by pantetheine-phosphate adenylyltransferase: coaD (MON40_12420).
Step 5: Dephospho-CoA => CoA. ATP + Dephospho-CoA <=> ADP + CoA (R00130, EC 2.7.1.24). Catalysed by dephospho-CoA kinase: coaE (MON40_02420).

Adenine ribonucleotide biosynthesis, IMP => ADP,ATP (module M00049, complete in this genome):
Step 1: IMP => N6-(1,2-Dicarboxyethyl)-AMP. GTP + IMP + L-Aspartate <=> GDP + Orthophosphate + N6-(1,2-Dicarboxyethyl)-AMP (R01135, EC 6.3.4.4). Catalysed by adenylosuccinate synthase: MON40_09475.
Step 2: N6-(1,2-Dicarboxyethyl)-AMP => AMP. N6-(1,2-Dicarboxyethyl)-AMP <=> Fumarate + AMP (R01083, EC 4.3.2.2). Catalysed by adenylosuccinate lyase: purB (MON40_00205).
Step 3: AMP => ADP. ATP + AMP <=> 2 ADP (R00127, EC 2.7.4.3). Catalysed by adenylate kinase: adk (MON40_10120).
Step 4: ADP => ATP. ATP + NDP <=> ADP + Nucleoside triphosphate (R00331, EC 2.7.4.6). Catalysed by nucleoside-diphosphate kinase: ndk.

C1-unit interconversion, prokaryotes (module M00140, complete in this genome):
Step 1: Tetrahydrofolate => 5,10-Methylenetetrahydrofolate. 5,10-Methylenetetrahydrofolate + Glycine + H2O <=> Tetrahydrofolate + L-Serine (R00945, EC 2.1.2.1). Catalysed by glycine hydroxymethyltransferase: MON40_07665.
Step 2: 5,10-Methylenetetrahydrofolate <=> 5,10-Methenyltetrahydrofolate. 5,10-Methylenetetrahydrofolate + NADP+ <=> 5,10-Methenyltetrahydrofolate + NADPH (R01220, EC 1.5.1.5). Catalysed by methylenetetrahydrofolate dehydrogenase (NADP+) / methenyltetrahydrofolate cyclohydrolase: folD (MON40_00150).
Step 3: 5,10-Methenyltetrahydrofolate <=> 10-Formyltetrahydrofolate. 5,10-Methenyltetrahydrofolate + H2O <=> 10-Formyltetrahydrofolate + H+ (R01655, EC 3.5.4.9). Catalysed by methylenetetrahydrofolate dehydrogenase (NADP+) / methenyltetrahydrofolate cyclohydrolase: folD.
Step 4: 10-Formyltetrahydrofolate => Tetrahydrofolate. Tetrahydrofolate + Formate + ATP <=> ADP + Orthophosphate + 10-Formyltetrahydrofolate (R00943, EC 6.3.4.3). Catalysed by formate--tetrahydrofolate ligase: MON40_10920.

Lipoic acid biosynthesis, plants and bacteria, octanoyl-ACP => dihydrolipoyl-E2/H (module M00881, complete in this genome):
Step 1: Octanoyl-[acp] => [Lipoyl-carrier protein E2]-N6-octanoyl-L-lysine. Octanoyl-[acp] + Lipoyl-carrier protein E2 <=> [Lipoyl-carrier protein E2]-N6-octanoyl-L-lysine + Acyl-carrier protein (R12427, EC 2.3.1.181). Catalysed by lipoyl(octanoyl) transferase: lipB (MON40_06420).
Step 2: [Lipoyl-carrier protein E2]-N6-octanoyl-L-lysine => Enzyme N6-(dihydrolipoyl)lysine. [Lipoyl-carrier protein E2]-N6-octanoyl-L-lysine + [Fe-S] cluster scaffold protein carrying a [4Fe-4S]2+ cluster + 2 S-Adenosyl-L-methionine + 2 Reduced [2Fe-2S] ferredoxin + 8 H+ <=> Enzyme N6-(dihydrolipoyl)lysine + [Fe-S] cluster scaffold protein + 2 Hydrogen sulfide + 4 Fe2+ + 2 L-Methionine + 2 5'-Deoxyadenosine + 2 Oxidized [2Fe-2S] ferredoxin (R12423, EC 2.8.1.8). Catalysed by lipoyl synthase: lipA (MON40_06415).
Step 3: From the substrate of step 1: Octanoyl-[acp] => [Glycine cleavage system H]-N6-octanoyl-L-lysine. Octanoyl-[acp] + Glycine cleavage system H <=> [Glycine cleavage system H]-N6-octanoyl-L-lysine + Acyl-carrier protein (R12428, EC 2.3.1.181). Catalysed by lipoyl(octanoyl) transferase: lipB.
Step 4: [Glycine cleavage system H]-N6-octanoyl-L-lysine => Dihydrolipoylprotein. [Glycine cleavage system H]-N6-octanoyl-L-lysine + [Fe-S] cluster scaffold protein carrying a [4Fe-4S]2+ cluster + 2 S-Adenosyl-L-methionine + 2 Reduced [2Fe-2S] ferredoxin + 8 H+ <=> Dihydrolipoylprotein + [Fe-S] cluster scaffold protein + 2 Hydrogen sulfide + 4 Fe2+ + 2 L-Methionine + 2 5'-Deoxyadenosine + 2 Oxidized [2Fe-2S] ferredoxin (R12424, EC 2.8.1.8). Catalysed by lipoyl synthase: lipA.

Glutathione biosynthesis, glutamate => glutathione (module M00118, complete in this genome):
Step 1: L-Glutamate => gamma-L-Glutamyl-L-cysteine. ATP + L-Glutamate + L-Cysteine <=> ADP + Orthophosphate + gamma-L-Glutamyl-L-cysteine (R00894, EC 6.3.2.2). Catalysed by glutamate---cysteine ligase: gshA (MON40_08665).
Step 2: gamma-L-Glutamyl-L-cysteine => Glutathione. ATP + gamma-L-Glutamyl-L-cysteine + Glycine <=> ADP + Orthophosphate + Glutathione (R00497, EC 6.3.2.3). Catalysed by glutathione synthase: gshB (MON40_10165).

Riboflavin biosynthesis, plants and bacteria, GTP => riboflavin/FMN/FAD (module M00125, partly present):
Step 1: GTP => 2,5-Diamino-6-(5-phospho-D-ribosylamino)pyrimidin-4(3H)-one. GTP + 4 H2O <=> Formate + 2,5-Diamino-6-(5-phospho-D-ribosylamino)pyrimidin-4(3H)-one + 2 Orthophosphate (R00425, EC 3.5.4.25). Catalysed by GTP cyclohydrolase II: ribA (MON40_05960); 3,4-dihydroxy 2-butanone 4-phosphate synthase / GTP cyclohydrolase II: ribBA (MON40_04230).
Step 2: 2,5-Diamino-6-(5-phospho-D-ribosylamino)pyrimidin-4(3H)-one => 5-Amino-6-(5'-phosphoribosylamino)uracil. 2,5-Diamino-6-(5-phospho-D-ribosylamino)pyrimidin-4(3H)-one + H2O <=> 5-Amino-6-(5'-phosphoribosylamino)uracil + Ammonia (R03459, EC 3.5.4.26). Catalysed by diaminohydroxyphosphoribosylaminopyrimidine deaminase / 5-amino-6-(5-phosphoribosylamino)uracil reductase: ribD (MON40_11870).
Step 3: 5-Amino-6-(5'-phosphoribosylamino)uracil => 5-Amino-6-(5'-phospho-D-ribitylamino)uracil. 5-Amino-6-(5'-phospho-D-ribitylamino)uracil + NADP+ <=> 5-Amino-6-(5'-phosphoribosylamino)uracil + NADPH + H+ (R03458, EC 1.1.1.193). Catalysed by diaminohydroxyphosphoribosylaminopyrimidine deaminase / 5-amino-6-(5-phosphoribosylamino)uracil reductase: ribD.
Step 4: 5-Amino-6-(5'-phospho-D-ribitylamino)uracil => 5-Amino-6-(1-D-ribitylamino)uracil. Reaction R07280.
Step 5: New starting compound: D-Ribulose 5-phosphate => L-3,4-Dihydroxybutan-2-one 4-phosphate. D-Ribulose 5-phosphate <=> L-3,4-Dihydroxybutan-2-one 4-phosphate + Formate (R07281, EC 4.1.99.12). Catalysed by 3,4-dihydroxy 2-butanone 4-phosphate synthase / GTP cyclohydrolase II: ribBA.
Step 6: 5-Amino-6-(1-D-ribitylamino)uracil + L-3,4-Dihydroxybutan-2-one 4-phosphate => 6,7-Dimethyl-8-(D-ribityl)lumazine. 5-Amino-6-(1-D-ribitylamino)uracil + L-3,4-Dihydroxybutan-2-one 4-phosphate <=> 6,7-Dimethyl-8-(D-ribityl)lumazine + 2 H2O + Orthophosphate (R04457, EC 2.5.1.78). Catalysed by 6,7-dimethyl-8-ribityllumazine synthase: ribH (MON40_08570).
Step 7: 6,7-Dimethyl-8-(D-ribityl)lumazine => Riboflavin. 2 6,7-Dimethyl-8-(D-ribityl)lumazine <=> Riboflavin + 5-Amino-6-(1-D-ribitylamino)uracil (R00066, EC 2.5.1.9). Catalysed by riboflavin synthase: MON40_06355.
Step 8: Riboflavin => FMN. ATP + Riboflavin <=> ADP + FMN (R00549, EC 2.7.1.26). Catalysed by riboflavin kinase / FMN adenylyltransferase: ribF (MON40_10855).
Step 9: FMN => FAD. ATP + FMN <=> Diphosphate + FAD (R00161, EC 2.7.7.2). Catalysed by riboflavin kinase / FMN adenylyltransferase: ribF.

Ubiquinone biosynthesis, prokaryotes, chorismate (+ polyprenyl-PP) => ubiquinol (module M00117, partly present):
Step 1: Chorismate <=> 4-Hydroxybenzoate. 4-Hydroxybenzoate + Pyruvate <=> Chorismate (R01302, EC 4.1.3.40). Catalysed by chorismate lyase: MON40_10210.
Step 2: 4-Hydroxybenzoate + all-trans-Polyprenyl diphosphate => 4-Hydroxy-3-polyprenylbenzoate. all-trans-Polyprenyl diphosphate + 4-Hydroxybenzoate <=> 4-Hydroxy-3-polyprenylbenzoate + Diphosphate (R05000, EC 2.5.1.39). Catalysed by 4-hydroxybenzoate polyprenyltransferase: ubiA (MON40_10205).
Step 3: 4-Hydroxy-3-polyprenylbenzoate => 2-Polyprenylphenol. 2-Polyprenylphenol + CO2 <=> 4-Hydroxy-3-polyprenylbenzoate (R04985, EC 4.1.1.98). Catalysed by 4-hydroxy-3-polyprenylbenzoate decarboxylase: ubiD (MON40_03480); flavin prenyltransferase: MON40_12590.
Step 4: 2-Polyprenylphenol => 2-Polyprenyl-6-hydroxyphenol. Reaction R08768.
Step 5: 2-Polyprenyl-6-hydroxyphenol => 2-Polyprenyl-6-methoxyphenol. 2-Polyprenyl-6-hydroxyphenol + S-Adenosyl-L-methionine <=> 2-Polyprenyl-6-methoxyphenol + S-Adenosyl-L-homocysteine (R08769, EC 2.1.1.222). Catalysed by 2-polyprenyl-6-hydroxyphenyl methylase / 3-demethylubiquinone-9 3-methyltransferase: ubiG (MON40_02155).
Step 6: 2-Polyprenyl-6-methoxyphenol => 2-Methoxy-6-all-trans-polyprenyl-1,4-benzoquinol. Reaction R12658.
Step 7: 2-Methoxy-6-all-trans-polyprenyl-1,4-benzoquinol => 5-Methoxy-2-methyl-3-(all-trans-polyprenyl)benzene-1,4-diol. S-Adenosyl-L-methionine + 2-Methoxy-6-all-trans-polyprenyl-1,4-benzoquinol <=> S-Adenosyl-L-homocysteine + 5-Methoxy-2-methyl-3-(all-trans-polyprenyl)benzene-1,4-diol (R09737, EC 2.1.1.201). Catalysed by demethylmenaquinone methyltransferase / 2-methoxy-6-polyprenyl-1,4-benzoquinol methylase: ubiE (MON40_08895).
Step 8: 5-Methoxy-2-methyl-3-(all-trans-polyprenyl)benzene-1,4-diol => 3-Demethylubiquinol. Reaction R12067.
Step 9: 3-Demethylubiquinol => Ubiquinol. S-Adenosyl-L-methionine + 3-Demethylubiquinol <=> S-Adenosyl-L-homocysteine + Ubiquinol (R12657, EC 2.1.1.64). Catalysed by 2-polyprenyl-6-hydroxyphenyl methylase / 3-demethylubiquinone-9 3-methyltransferase: ubiG.

Thiamine biosynthesis, prokaryotes, AIR (+ DXP/glycine) => TMP/TPP (module M00895, partly present):
Step 1: Sulfur-carrier protein => Adenylyl-[sulfur-carrier protein]. Reaction R07459.
Step 2: Adenylyl-[sulfur-carrier protein] => Thiocarboxy-[sulfur-carrier protein]. Reaction R07461.
Step 3: New starting compound: Glycine => Iminoglycine. Glycine + Oxygen <=> Iminoglycine + Hydrogen peroxide (R07463, EC 1.4.3.19). Catalysed by glycine oxidase: MON40_11435.
Step 4: 1-Deoxy-D-xylulose 5-phosphate + Iminoglycine + Thiocarboxy-[sulfur-carrier protein] => 2-[(2R,5Z)-2-Carboxy-4-methylthiazol-5(2H)-ylidene]ethyl phosphate. 1-Deoxy-D-xylulose 5-phosphate + Iminoglycine + Thiocarboxy-[sulfur-carrier protein] <=> 2-[(2R,5Z)-2-Carboxy-4-methylthiazol-5(2H)-ylidene]ethyl phosphate + Sulfur-carrier protein + 2 H2O (R10247, EC 2.8.1.10). Catalysed by thiazole synthase: MON40_11470.
Step 5: 2-[(2R,5Z)-2-Carboxy-4-methylthiazol-5(2H)-ylidene]ethyl phosphate => 2-(2-Carboxy-4-methylthiazol-5-yl)ethyl phosphate. Reaction R09977.
Step 6: New starting compound: Aminoimidazole ribotide => 4-Amino-2-methyl-5-(phosphooxymethyl)pyrimidine. Aminoimidazole ribotide + S-Adenosyl-L-methionine <=> 4-Amino-2-methyl-5-(phosphooxymethyl)pyrimidine + 5'-Deoxyadenosine + L-Methionine + Formate + CO (R03472, EC 4.1.99.17). Catalysed by phosphomethylpyrimidine synthase: thiC (MON40_05910).
Step 7: 4-Amino-2-methyl-5-(phosphooxymethyl)pyrimidine => 4-Amino-5-hydroxymethyl-2-methylpyrimidine diphosphate. ATP + 4-Amino-2-methyl-5-(phosphooxymethyl)pyrimidine <=> ADP + 4-Amino-5-hydroxymethyl-2-methylpyrimidine diphosphate (R04509, EC 2.7.4.7). Catalysed by hydroxymethylpyrimidine/phosphomethylpyrimidine kinase: thiD (MON40_10280).
Step 8: 4-Amino-5-hydroxymethyl-2-methylpyrimidine diphosphate + 2-(2-Carboxy-4-methylthiazol-5-yl)ethyl phosphate => Thiamin monophosphate. 4-Amino-5-hydroxymethyl-2-methylpyrimidine diphosphate + 2-(2-Carboxy-4-methylthiazol-5-yl)ethyl phosphate <=> Thiamin monophosphate + Diphosphate + CO2 (R10712, EC 2.5.1.3). Catalysed by thiamine-phosphate pyrophosphorylase: thiE (MON40_11450).
Step 9: Thiamin monophosphate => Thiamin diphosphate. ATP + Thiamin monophosphate <=> ADP + Thiamin diphosphate (R00617, EC 2.7.4.16). Catalysed by thiamine-monophosphate kinase: thiL (MON40_12185).

Pyridoxal phosphate biosynthesis, erythrose-4P => pyridoxal-P (module M00124, partly present):
Step 1: D-Erythrose 4-phosphate <=> 4-Phospho-D-erythronate. Reaction R01825.
Step 2: 4-Phospho-D-erythronate <=> 2-Oxo-3-hydroxy-4-phosphobutanoate. Reaction R04210.
Step 3: 2-Oxo-3-hydroxy-4-phosphobutanoate <=> O-Phospho-4-hydroxy-L-threonine. O-Phospho-4-hydroxy-L-threonine + 2-Oxoglutarate <=> 2-Oxo-3-hydroxy-4-phosphobutanoate + L-Glutamate (R05085, EC 2.6.1.52). Catalysed by phosphoserine aminotransferase: serC (MON40_03265).
Step 4: O-Phospho-4-hydroxy-L-threonine => 2-Amino-3-oxo-4-phosphonooxybutyrate. O-Phospho-4-hydroxy-L-threonine + NAD+ <=> 2-Amino-3-oxo-4-phosphonooxybutyrate + NADH + H+ (R05681, EC 1.1.1.262). Catalysed by 4-hydroxythreonine-4-phosphate dehydrogenase: pdxA (MON40_01485).
Step 5: 2-Amino-3-oxo-4-phosphonooxybutyrate => 3-Amino-2-oxopropyl phosphate. 2-Amino-3-oxo-4-phosphonooxybutyrate <=> 3-Amino-2-oxopropyl phosphate + CO2 (R07406, EC 1.1.1.262). Catalysed by 4-hydroxythreonine-4-phosphate dehydrogenase: pdxA.
Step 6: 3-Amino-2-oxopropyl phosphate => Pyridoxine phosphate. 3-Amino-2-oxopropyl phosphate + 1-Deoxy-D-xylulose 5-phosphate <=> Pyridoxine phosphate + Orthophosphate + 2 H2O (R05838, EC 2.6.99.2). Catalysed by pyridoxine 5-phosphate synthase: pdxJ (MON40_03575).
Step 7: Pyridoxine phosphate => Pyridoxal phosphate. Pyridoxine phosphate + Oxygen <=> Hydrogen peroxide + Pyridoxal phosphate (R00278, EC 1.4.3.5). Catalysed by pyridoxamine 5'-phosphate oxidase: pdxH (MON40_04390).

Pantothenate biosynthesis, valine/L-aspartate => pantothenate (module M00119, partly present):
Step 1: L-Valine <=> 3-Methyl-2-oxobutanoic acid. L-Valine + 2-Oxoglutarate <=> 3-Methyl-2-oxobutanoic acid + L-Glutamate (R01214, EC 2.6.1.42). Catalysed by branched-chain amino acid aminotransferase: ilvE (MON40_10590).
Step 2: 3-Methyl-2-oxobutanoic acid => 2-Dehydropantoate. 5,10-Methylenetetrahydrofolate + 3-Methyl-2-oxobutanoic acid + H2O <=> Tetrahydrofolate + 2-Dehydropantoate (R01226, EC 2.1.2.11). Catalysed by 3-methyl-2-oxobutanoate hydroxymethyltransferase: panB (MON40_05440).
Step 3: 2-Dehydropantoate => (R)-Pantoate. Reaction R02472.
Step 4: New starting compound: L-Aspartate => beta-Alanine. L-Aspartate <=> beta-Alanine + CO2 (R00489, EC 4.1.1.11). Catalysed by aspartate 1-decarboxylase: panD (MON40_07730).
Step 5: (R)-Pantoate + beta-Alanine => Pantothenate. ATP + (R)-Pantoate + beta-Alanine <=> AMP + Diphosphate + Pantothenate (R02473, EC 6.3.2.1). Catalysed by pantoate--beta-alanine ligase: panC (MON40_05445).

Biotin biosynthesis, pimeloyl-ACP/CoA => biotin (module M00123, partly present):
Step 1: Pimeloyl-[acyl-carrier protein] => 8-Amino-7-oxononanoate. Reaction R10124.
Step 2: New starting compound: Pimeloyl-CoA => 8-Amino-7-oxononanoate. Reaction R03210.
Step 3: 8-Amino-7-oxononanoate => 7,8-Diaminononanoate. S-Adenosyl-L-methionine + 8-Amino-7-oxononanoate <=> S-Adenosyl-4-methylthio-2-oxobutanoate + 7,8-Diaminononanoate (R03231, EC 2.6.1.62). Catalysed by adenosylmethionine---8-amino-7-oxononanoate aminotransferase: bioA (MON40_10220).
Step 4: 7,8-Diaminononanoate => Dethiobiotin. ATP + 7,8-Diaminononanoate + CO2 <=> ADP + Orthophosphate + Dethiobiotin (R03182, EC 6.3.3.3). Catalysed by dethiobiotin synthetase: bioD (MON40_10215).
Step 5: Dethiobiotin => Biotin. Dethiobiotin + Sulfur donor + 2 S-Adenosyl-L-methionine + 2 e- + 2 H+ <=> Biotin + 2 L-Methionine + 2 5'-Deoxyadenosine (R01078, EC 2.8.1.6). Catalysed by biotin synthase: bioB (MON40_07455).

Further reactions:
* Demethylmenaquinol => Menaquinol. Demethylmenaquinol + S-Adenosyl-L-methionine <=> Menaquinol + S-Adenosyl-L-homocysteine (R09736, EC 2.1.1.163). Catalysed by demethylmenaquinone methyltransferase / 2-methoxy-6-polyprenyl-1,4-benzoquinol methylase: ubiE.
* Coproporphyrin III => Fe-coproporphyrin III. Fe-coproporphyrin III + 2 H+ <=> Coproporphyrin III + Fe2+ (R11329, EC 4.99.1.9). Catalysed by protoporphyrin/coproporphyrin ferrochelatase: hemH.
* D-Glucose 1-phosphate => UDP-glucose. UTP + D-Glucose 1-phosphate <=> Diphosphate + UDP-glucose (R00289, EC 2.7.7.9). Catalysed by UTP--glucose-1-phosphate uridylyltransferase: galU (MON40_05990).
* (8S)-3',8-Cyclo-7,8-dihydroguanosine 5'-triphosphate => Precursor Z. (8S)-3',8-Cyclo-7,8-dihydroguanosine 5'-triphosphate + H2O <=> Precursor Z + Diphosphate (R11372, EC 4.6.1.17). Catalysed by cyclic pyranopterin monophosphate synthase: MON40_01210.
* 3-Aminopropanal => beta-Alanine. 3-Aminopropanal + NAD+ + H2O <=> beta-Alanine + NADH + H+ (R00904, EC 1.2.1.3). Catalysed by aldehyde dehydrogenase (NAD+): MON40_02800.
* 8-Amino-7-(carboxyamino)nonanoate => Dethiobiotin. 8-Amino-7-(carboxyamino)nonanoate + ATP <=> Dethiobiotin + ADP + Orthophosphate (R12934, EC 6.3.3.3). Catalysed by dethiobiotin synthetase: bioD.
* Chorismate => 4-Amino-4-deoxychorismate. Chorismate + L-Glutamine <=> 4-Amino-4-deoxychorismate + L-Glutamate (R01716, EC 2.6.1.85). Catalysed by para-aminobenzoate synthetase / 4-amino-4-deoxychorismate lyase: MON40_00295.
* 4-Amino-4-deoxychorismate => 4-Aminobenzoate. 4-Amino-4-deoxychorismate <=> 4-Aminobenzoate + Pyruvate (R05553, EC 4.1.3.38). Catalysed by para-aminobenzoate synthetase / 4-amino-4-deoxychorismate lyase: MON40_00295.
* Phylloquinone => Phylloquinol. Phylloquinone + NADH + H+ <=> Phylloquinol + NAD+ (R03816, EC 1.6.5.2). Catalysed by NAD(P)H dehydrogenase (quinone): MON40_10430; NAD(P)H dehydrogenase (quinone): wrbA (MON40_00315).
* GTP => 7,8-Dihydroneopterin 3'-triphosphate. GTP + H2O <=> 7,8-Dihydroneopterin 3'-triphosphate + Formate (R00424, EC 3.5.4.16). Catalysed by GTP cyclohydrolase IB: folE2.
* 7,8-Dihydroneopterin 3'-triphosphate => 6-Pyruvoyltetrahydropterin. 7,8-Dihydroneopterin 3'-triphosphate <=> 6-Pyruvoyltetrahydropterin + Triphosphate (R04286, EC 4.2.3.12). Catalysed by 6-pyruvoyltetrahydropterin/6-carboxytetrahydropterin synthase: queD (MON40_03875).
* 4-Methyl-5-(2-phosphooxyethyl)thiazole + 4-Amino-5-hydroxymethyl-2-methylpyrimidine diphosphate => Thiamin monophosphate. 4-Amino-5-hydroxymethyl-2-methylpyrimidine diphosphate + 4-Methyl-5-(2-phosphooxyethyl)thiazole <=> Diphosphate + Thiamin monophosphate (R03223, EC 2.5.1.3). Catalysed by thiamine-phosphate pyrophosphorylase: thiE.
* Menaquinone => Menaquinol. Menaquinone + H+ + NADH <=> Menaquinol + NAD+ (R02964, EC 1.6.5.2). Catalysed by NAD(P)H dehydrogenase (quinone): MON40_10430; NAD(P)H dehydrogenase (quinone): wrbA.
* NAD+ => NADP+. ATP + NAD+ <=> ADP + NADP+ (R00104, EC 2.7.1.23). Catalysed by NAD+ kinase: MON40_06765.
* Dihydrofolate <=> Folate. Dihydrofolate + NAD+ <=> Folate + NADH + H+ (R02235, EC 1.5.1.3). Catalysed by dihydrofolate reductase: MON40_00690.
* Folate => Tetrahydrofolate. Tetrahydrofolate + 2 NAD+ <=> Folate + 2 NADH + 2 H+ (R00937, EC 1.5.1.3). Catalysed by dihydrofolate reductase: MON40_00690.
* Tetrahydrofolate <=> THF-L-glutamate. ATP + Tetrahydrofolate + L-Glutamate <=> ADP + Orthophosphate + THF-L-glutamate (R00942, EC 6.3.2.17). Catalysed by dihydrofolate synthase / folylpolyglutamate synthase: folC.
* Folate => Tetrahydrofolate. Tetrahydrofolate + 2 NADP+ <=> Folate + 2 NADPH + 2 H+ (R00940, EC 1.5.1.3). Catalysed by dihydrofolate reductase: MON40_00690.
* Dihydrofolate <=> Folate. Dihydrofolate + NADP+ <=> Folate + NADPH + H+ (R02236, EC 1.5.1.3). Catalysed by dihydrofolate reductase: MON40_00690.
* 4-Amino-5-hydroxymethyl-2-methylpyrimidine => 4-Amino-2-methyl-5-(phosphooxymethyl)pyrimidine. ATP + 4-Amino-5-hydroxymethyl-2-methylpyrimidine <=> ADP + 4-Amino-2-methyl-5-(phosphooxymethyl)pyrimidine (R03471, EC 2.7.1.49). Catalysed by hydroxymethylpyrimidine/phosphomethylpyrimidine kinase: thiD.
* Enzyme N6-(dihydrolipoyl)lysine <=> Enzyme N6-(lipoyl)lysine. Enzyme N6-(dihydrolipoyl)lysine + NAD+ <=> Enzyme N6-(lipoyl)lysine + NADH + H+ (R07618, EC 1.8.1.4). Catalysed by dihydrolipoyl dehydrogenase: lpdA (MON40_05065), lpdA (MON40_06345), MON40_09435.
* L-Methionine => S-Adenosyl-L-methionine. Orthophosphate + Diphosphate + S-Adenosyl-L-methionine <=> ATP + L-Methionine + H2O (R00177, EC 2.5.1.6). Catalysed by S-adenosylmethionine synthetase: metK (MON40_02330).
* Nicotinamide => Nicotinate. Nicotinamide + H2O <=> Nicotinate + Ammonia (R01268, EC 3.5.1.19). Catalysed by nicotinamidase/pyrazinamidase: MON40_00410, MON40_10515.
* Nicotinate => Nicotinate D-ribonucleotide. Nicotinate D-ribonucleotide + Diphosphate + ADP + Orthophosphate <=> Nicotinate + 5-Phospho-alpha-D-ribose 1-diphosphate + ATP + H2O + H+ (R01724, EC 6.3.4.21). Catalysed by nicotinate phosphoribosyltransferase: pncB (MON40_08770).
* L-Cysteine => [Enzyme]-S-sulfanylcysteine. [Enzyme]-cysteine + L-Cysteine <=> [Enzyme]-S-sulfanylcysteine + L-Alanine (R07460, EC 2.8.1.7). Catalysed by cysteine desulfurase: MON40_04565.
* 7,8-Dihydrobiopterin => Tetrahydrobiopterin. Tetrahydrobiopterin + NADP+ <=> 7,8-Dihydrobiopterin + NADPH + H+ (R11765, EC 1.5.1.3). Catalysed by dihydrofolate reductase: MON40_00690.
* THF-polyglutamate <=> THF-polyglutamate. ATP + THF-polyglutamate(n) + L-Glutamate <=> ADP + Orthophosphate + THF-polyglutamate(n+1) (R04241, EC 6.3.2.17). Catalysed by dihydrofolate synthase / folylpolyglutamate synthase: folC.

Modules complete in this genome:
* Tetrahydrofolate biosynthesis, GTP => THF (M00126)
* Adenine ribonucleotide biosynthesis, IMP => ADP,ATP (M00049)
* De novo pyrimidine biosynthesis, glutamine (+ PRPP) => UMP (M00051)
* Pyrimidine ribonucleotide biosynthesis, UMP => UDP/UTP,CDP/CTP (M00052)
* C1-unit interconversion, prokaryotes (M00140)
* NAD biosynthesis, aspartate => quinolinate => NAD (M00115)
* Glutathione biosynthesis, glutamate => glutathione (M00118)
* Coenzyme A biosynthesis, pantothenate => CoA (M00120)
* Heme biosynthesis, plants and bacteria, glutamate => heme (M00121)
* Pimeloyl-ACP biosynthesis, BioC-BioH pathway, malonyl-ACP => pimeloyl-ACP (M00572)
* Siroheme biosynthesis, glutamyl-tRNA => siroheme (M00846)
* Lipoic acid biosynthesis, plants and bacteria, octanoyl-ACP => dihydrolipoyl-E2/H (M00881)
